One subsystem of Draft_meliloti_refined_model (diCenzo-GC/Tn-Core), a genome-scale metabolic model of an organism or community that the file does not name: 11 reactions and 10 genes.
The model file names no subsystems; reactions are grouped by the subsystem or pathway that their identifiers have in BiGG, VMH, KEGG or MetaCyc, so a group may be only a fragment of its pathway.

1. (S)-malate:NAD+ oxidoreductase, EC 1.1.1.299, 1.1.1.37
   NAD + L-Malate ⇌ H+ + NADH + Oxaloacetate  (cytosol)
   Genes: smc02479 or smc02479
   Note: PROTEIN_ASSOCIATION:(smc02479 or smc02479)

2. acetyl CoA oxaloacetate C acetyltransferase thioester hydrolysing, EC 2.3.3.1, 2.3.3.16, 2.3.3.3
   H2O + Acetyl-CoA + Oxaloacetate → H+ + CoA + Citrate  (cytosol)
   Genes: smc02087 or smc02717
   Note: PROTEIN_ASSOCIATION:(smc02087 or smc02717)

3. citrate hydro lyase cis aconitate forming, EC 4.2.1.3, 4.2.1.4
   Citrate ⇌ H2O + cis-Aconitate  (cytosol)
   Genes: unknown gene and smc03846
   Note: PROTEIN_ASSOCIATION:(Unknown and smc03846)

4. isocitrate hydro lyase cis aconitate forming, EC 4.2.1.3
   Isocitrate ⇌ H2O + cis-Aconitate  (cytosol)
   Genes: unknown gene and smc03846
   Note: PROTEIN_ASSOCIATION:(Unknown and smc03846)

5. Succinate:CoA ligase (ADP-forming), EC 6.2.1.5
   ATP + CoA + Succinate ⇌ ADP + Phosphate + Succinyl-CoA  (cytosol)
   Genes: smc02480 and smc02481
   Note: PROTEIN_ASSOCIATION:(smc02480 and smc02481)

6. succinyl-CoA:enzyme N6-(dihydrolipoyl)lysine S-succinyltransferase, EC 2.3.1.61
   Succinyl-CoA + Dihydrolipoamide ⇌ CoA + S-Succinyldihydrolipoamide  (cytosol)
   Genes: smc02483
   Note: PROTEIN_ASSOCIATION:smc02483

7. 3-Carboxy-1-hydroxypropyl-ThPP:lipoamde, EC 1.2.4.2
   Lipoamide + 3-Carboxy-1-hydroxypropyl-ThPP ⇌ TPP + S-Succinyldihydrolipoamide  (cytosol)
   Genes: smc02482
   Note: PROTEIN_ASSOCIATION:smc02482

8. 2-Oxoglutarate:Thiamin diphosphate 2-oxidoreductase(decarboxylating, EC 1.2.4.2
   H+ + TPP + 2-Oxoglutarate → CO2 + 3-Carboxy-1-hydroxypropyl-ThPP  (cytosol)
   Genes: smc02482
   Note: PROTEIN_ASSOCIATION:smc02482

9. S malate hydro lyase fumarate forming, EC 4.2.1.2
   L-Malate ⇌ H2O + Fumarate  (cytosol)
   Genes: smc00149
   Note: PROTEIN_ASSOCIATION:smc00149

10. Isocitrate:NADP+ oxidoreductase (decarboxylating), EC 1.1.1.42
   NADP + Isocitrate ⇌ H+ + NADPH + Oxalosuccinate  (cytosol)
   Genes: smc00480
   Note: PROTEIN_ASSOCIATION:smc00480

11. oxalosuccinate carboxy lyase 2 oxoglutarate forming, EC 1.1.1.42, 4.1.1.-
   H+ + Oxalosuccinate → CO2 + 2-Oxoglutarate  (cytosol)
   Genes: smc00480
   Note: PROTEIN_ASSOCIATION:smc00480

Subsystem: Citrate cycle (TCA cycle)